Pathway: Fatty acid metabolism - Brachyspira hyodysenteriae B204
KEGG pathway bhyb01212
Organism: Brachyspira hyodysenteriae B204 (Prokaryotes > Bacteria > Spirochaetota > Brachyspira)
Genes are placed on KEGG's reference pathway by orthology. The organism may not use every step.
Only part of this genome's gene assignments is listed here.
Class: Pathway map

Fatty acid biosynthesis, elongation (module M00083, complete in this genome):
1) Acetyl-[acyl-carrier protein] + Malonyl-[acyl-carrier protein] => Acetoacetyl-[acp]. Acetyl-[acyl-carrier protein] + Malonyl-[acyl-carrier protein] <=> Acetoacetyl-[acp] + CO2 + Acyl-carrier protein (R04355, EC 2.3.1.179). Catalysed by 3-oxoacyl-[acyl-carrier-protein] synthase II: fabF (B204_002396).
2) Acetoacetyl-[acp] => (3R)-3-Hydroxybutanoyl-[acyl-carrier protein]. Reaction R04533.
3) (3R)-3-Hydroxybutanoyl-[acyl-carrier protein] => But-2-enoyl-[acyl-carrier protein]. Reaction R04428.
4) But-2-enoyl-[acyl-carrier protein] => Butyryl-[acp]. Butyryl-[acp] + NAD+ <=> But-2-enoyl-[acyl-carrier protein] + NADH + H+ (R04429, EC 1.3.1.9). Catalysed by enoyl-[acyl-carrier protein] reductase / trans-2-enoyl-CoA reductase (NAD+): fabV (B204_001786).
5) Butyryl-[acp] + Malonyl-[acyl-carrier protein] => 3-Oxohexanoyl-[acp]. Butyryl-[acp] + Malonyl-[acyl-carrier protein] <=> 3-Oxohexanoyl-[acp] + CO2 + Acyl-carrier protein (R04952, EC 2.3.1.179). Catalysed by 3-oxoacyl-[acyl-carrier-protein] synthase II: fabF.
6) 3-Oxohexanoyl-[acp] => (3R)-3-Hydroxyhexanoyl-[acyl-carrier protein]. Reaction R04953.
7) (3R)-3-Hydroxyhexanoyl-[acyl-carrier protein] => trans-Hex-2-enoyl-[acp]. Reaction R04954.
8) trans-Hex-2-enoyl-[acp] => Hexanoyl-[acp]. Hexanoyl-[acp] + NAD+ <=> trans-Hex-2-enoyl-[acp] + NADH + H+ (R04955, EC 1.3.1.9). Catalysed by enoyl-[acyl-carrier protein] reductase / trans-2-enoyl-CoA reductase (NAD+): fabV.
9) Hexanoyl-[acp] + Malonyl-[acyl-carrier protein] => 3-Oxooctanoyl-[acp]. Hexanoyl-[acp] + Malonyl-[acyl-carrier protein] <=> 3-Oxooctanoyl-[acp] + CO2 + Acyl-carrier protein (R04957, EC 2.3.1.179). Catalysed by 3-oxoacyl-[acyl-carrier-protein] synthase II: fabF.
10) 3-Oxooctanoyl-[acp] => (3R)-3-Hydroxyoctanoyl-[acyl-carrier protein]. Reaction R04536.
11) (3R)-3-Hydroxyoctanoyl-[acyl-carrier protein] => trans-Oct-2-enoyl-[acp]. Reaction R04537.
12) trans-Oct-2-enoyl-[acp] => Octanoyl-[acp]. Octanoyl-[acp] + NAD+ <=> trans-Oct-2-enoyl-[acp] + NADH + H+ (R04958, EC 1.3.1.9). Catalysed by enoyl-[acyl-carrier protein] reductase / trans-2-enoyl-CoA reductase (NAD+): fabV.
13) Octanoyl-[acp] + Malonyl-[acyl-carrier protein] => 3-Oxodecanoyl-[acp]. Octanoyl-[acp] + Malonyl-[acyl-carrier protein] <=> 3-Oxodecanoyl-[acp] + CO2 + Acyl-carrier protein (R04960, EC 2.3.1.179). Catalysed by 3-oxoacyl-[acyl-carrier-protein] synthase II: fabF.
14) 3-Oxodecanoyl-[acp] => (3R)-3-Hydroxydecanoyl-[acyl-carrier protein]. Reaction R04534.
15) (3R)-3-Hydroxydecanoyl-[acyl-carrier protein] => trans-Dec-2-enoyl-[acp]. Reaction R04535.
16) trans-Dec-2-enoyl-[acp] => Decanoyl-[acp]. Decanoyl-[acp] + NAD+ <=> trans-Dec-2-enoyl-[acp] + NADH + H+ (R04961, EC 1.3.1.9). Catalysed by enoyl-[acyl-carrier protein] reductase / trans-2-enoyl-CoA reductase (NAD+): fabV.
17) Decanoyl-[acp] + Malonyl-[acyl-carrier protein] => 3-Oxododecanoyl-[acp]. Decanoyl-[acp] + Malonyl-[acyl-carrier protein] <=> 3-Oxododecanoyl-[acp] + CO2 + Acyl-carrier protein (R04963, EC 2.3.1.179). Catalysed by 3-oxoacyl-[acyl-carrier-protein] synthase II: fabF.
18) 3-Oxododecanoyl-[acp] => (3R)-3-Hydroxydodecanoyl-[acyl-carrier protein]. Reaction R04964.
19) (3R)-3-Hydroxydodecanoyl-[acyl-carrier protein] => trans-Dodec-2-enoyl-[acp]. Reaction R04965.
20) trans-Dodec-2-enoyl-[acp] => Dodecanoyl-[acyl-carrier protein]. Dodecanoyl-[acyl-carrier protein] + NAD+ <=> trans-Dodec-2-enoyl-[acp] + NADH + H+ (R04724, EC 1.3.1.9). Catalysed by enoyl-[acyl-carrier protein] reductase / trans-2-enoyl-CoA reductase (NAD+): fabV.
21) Dodecanoyl-[acyl-carrier protein] + Malonyl-[acyl-carrier protein] => 3-Oxotetradecanoyl-[acp]. Dodecanoyl-[acyl-carrier protein] + Malonyl-[acyl-carrier protein] <=> 3-Oxotetradecanoyl-[acp] + CO2 + Acyl-carrier protein (R04726, EC 2.3.1.179). Catalysed by 3-oxoacyl-[acyl-carrier-protein] synthase II: fabF.
22) 3-Oxotetradecanoyl-[acp] => (3R)-3-Hydroxytetradecanoyl-[acyl-carrier protein]. Reaction R04566.
23) (3R)-3-Hydroxytetradecanoyl-[acyl-carrier protein] => trans-Tetradec-2-enoyl-[acp]. Reaction R04568.
24) trans-Tetradec-2-enoyl-[acp] => Tetradecanoyl-[acp]. Tetradecanoyl-[acp] + NAD+ <=> trans-Tetradec-2-enoyl-[acp] + NADH + H+ (R04966, EC 1.3.1.9). Catalysed by enoyl-[acyl-carrier protein] reductase / trans-2-enoyl-CoA reductase (NAD+): fabV.
25) Tetradecanoyl-[acp] + Malonyl-[acyl-carrier protein] => 3-Oxohexadecanoyl-[acp]. Tetradecanoyl-[acp] + Malonyl-[acyl-carrier protein] <=> 3-Oxohexadecanoyl-[acp] + CO2 + Acyl-carrier protein (R04968, EC 2.3.1.179). Catalysed by 3-oxoacyl-[acyl-carrier-protein] synthase II: fabF.
26) 3-Oxohexadecanoyl-[acp] => (3R)-3-Hydroxypalmitoyl-[acyl-carrier protein]. Reaction R04543.
27) (3R)-3-Hydroxypalmitoyl-[acyl-carrier protein] => trans-Hexadec-2-enoyl-[acp]. Reaction R04544.
28) trans-Hexadec-2-enoyl-[acp] => Hexadecanoyl-[acp]. Hexadecanoyl-[acp] + NAD+ <=> trans-Hexadec-2-enoyl-[acp] + NADH + H+ (R04969, EC 1.3.1.9). Catalysed by enoyl-[acyl-carrier protein] reductase / trans-2-enoyl-CoA reductase (NAD+): fabV.

Further reactions:
- Hexanoyl-CoA => trans-Hex-2-enoyl-CoA. Hexanoyl-CoA + FAD <=> trans-Hex-2-enoyl-CoA + FADH2 (R04751, EC 1.3.8.1). Catalysed by butyryl-CoA dehydrogenase: B204_001690.
- Butanoyl-CoA <=> Crotonoyl-CoA. Butanoyl-CoA + FAD <=> FADH2 + Crotonoyl-CoA (R01175, EC 1.3.8.1). Catalysed by butyryl-CoA dehydrogenase: B204_001690.
- Hexadecanoic acid => Palmitoyl-CoA. ATP + Hexadecanoic acid + CoA <=> AMP + Palmitoyl-CoA + Diphosphate (R01280, EC 6.2.1.3). Catalysed by long-chain-fatty-acid---CoA ligase: B204_001648.
- Hexadecanoyl-[acp] => 3-Oxostearoyl-[acp]. Hexadecanoyl-[acp] + Malonyl-[acyl-carrier protein] <=> 3-Oxostearoyl-[acp] + Acyl-carrier protein + CO2 (R07762, EC 2.3.1.179). Catalysed by 3-oxoacyl-[acyl-carrier-protein] synthase II: fabF.

Modules complete in this genome:
- beta-Oxidation, acyl-CoA synthesis (M00086)
- Fatty acid biosynthesis, elongation (M00083)
